One subsystem of HOT1A3_Union_nogap_model_SEED_model (wosnat/HOT1A3-model), a genome-scale metabolic model of an organism or community that the file does not name: 3 reactions and 4 genes.
The model file names no subsystems; reactions are grouped by the subsystem or pathway that their identifiers have in BiGG, VMH, KEGG or MetaCyc, so a group may be only a fragment of its pathway.

1. 3-demethylubiquinol-6 3-O-methyltransferase, EC 2.1.1.64
   S-Adenosyl-L-methionine + 2-hexaprenyl-3-methyl-5-hydroxy-6-methoxy-1,4-benzoquinol → S-Adenosyl-homocysteine + H+ + Ubiquinol-6  (cytosol_0)
   Genes: ACZ81_RS10695 or ACZ81_RS18250

2. RXN3O-54, EC 2.1.1.201
   S-Adenosyl-L-methionine + 2-all trans-hexaprenyl-6-methoxyhydroquinone → S-Adenosyl-homocysteine + H+ + 2-all-trans-hexaprenyl-6-methoxy-3-methyl-1,4-benzoquinol  (cytosol_0)
   Genes: ACZ81_RS17515

3. p-aminobenzoate:hexaprenyldiphosphate heaxaprenyltransferase
   ABEE + all-trans-Hexaprenyl diphosphate ⇌ PPi + H+ + 3-all trans-hexaprenyl-4-aminobenzoate  (cytosol_0)
   Genes: ACZ81_RS00340

Subsystem: ubiquinol-6 biosynthesis from 4-aminobenzoate (yeast)